HepG2_ecModel (SysBioChalmers/EnzymeConstrained_humanModels): Transport (part 10 of 67)
Organism: an organism or community that the file does not name
14305 reactions and 619 genes.
The model file names no subsystems; reactions are grouped by the subsystem or pathway that their identifiers have in BiGG, VMH, KEGG or MetaCyc, so a group may be only a fragment of its pathway.

2097. (No2) (HMR_4079No2)
   7.48727e-05 prot_P05091 [extracellular] + pmet_HMR_4079 [cytosol] → beta-alanine [cytosol] + H+ [cytosol] + NADPH [cytosol]

2098. (No3) (HMR_4079No3)
   7.48727e-05 prot_P30837 [extracellular] + pmet_HMR_4079 [cytosol] → beta-alanine [cytosol] + H+ [cytosol] + NADPH [cytosol]

2099. (No4) (HMR_4079No4)
   7.48727e-05 prot_P49189 [extracellular] + pmet_HMR_4079 [cytosol] → beta-alanine [cytosol] + H+ [cytosol] + NADPH [cytosol]

2100. (No5) (HMR_4079No5)
   1.00644e-06 prot_P49419 [extracellular] + pmet_HMR_4079 [cytosol] → beta-alanine [cytosol] + H+ [cytosol] + NADPH [cytosol]

2101. (No1) (HMR_4689No1)
   4-aminobutanal [cytosol] + H2O [cytosol] + NAD+ [cytosol] + 7.93651e-05 prot_P49189 [extracellular] → 4-aminobutyrate [cytosol] + H+ [cytosol] + NADH [cytosol]
   Genes: ALDH9A1

2102. (No1) (HMR_4735No1)
   2.38368e-06 prot_P40939 [extracellular] + pmet_HMR_4735 [mitochondria] → 3-hydroxypropionyl-CoA [mitochondria]

2103. (No1) (HMR_4741No1)
   3-hydroxypropionyl-CoA [mitochondria] + H2O [mitochondria] + 9.83798e-07 prot_Q6NVY1 [extracellular] → CoA [mitochondria] + hydracrylate [mitochondria]
   Genes: HIBCH

2104. (No1) (HMR_4497No1)
   hydracrylate [mitochondria] + NAD+ [mitochondria] + 7.80056e-07 prot_Q15392 [extracellular] → 3-oxopropanoate [mitochondria] + H+ [mitochondria] + NADH [mitochondria]
   Genes: DHCR24

2105. (No2) (HMR_4735No2)
   4.90167e-08 prot_P30084 [extracellular] + pmet_HMR_4735 [mitochondria] → 3-hydroxypropionyl-CoA [mitochondria]

2106. (No1) (HMR_7992No1)
   1,3-diaminopropane [cytosol] + H2O [cytosol] + O2 [cytosol] + 2.52525e-06 prot_Q16853 [extracellular] → 3-amino-propanal [cytosol] + H2O2 [cytosol] + NH3 [cytosol]
   Genes: AOC3

2107. (No1) (HMR_7993No1)
   7.93651e-05 prot_P51648 [extracellular] + pmet_HMR_7993 [cytosol] → beta-alanine [cytosol] + H+ [cytosol] + NADH [cytosol]

2108. (No2) (HMR_7993No2)
   7.93651e-05 prot_P05091 [extracellular] + pmet_HMR_7993 [cytosol] → beta-alanine [cytosol] + H+ [cytosol] + NADH [cytosol]

2109. (No3) (HMR_7993No3)
   7.93651e-05 prot_P30837 [extracellular] + pmet_HMR_7993 [cytosol] → beta-alanine [cytosol] + H+ [cytosol] + NADH [cytosol]

2110. (No4) (HMR_7993No4)
   7.93651e-05 prot_P49189 [extracellular] + pmet_HMR_7993 [cytosol] → beta-alanine [cytosol] + H+ [cytosol] + NADH [cytosol]

2111. (No5) (HMR_7993No5)
   7.93651e-05 prot_P49419 [extracellular] + pmet_HMR_7993 [cytosol] → beta-alanine [cytosol] + H+ [cytosol] + NADH [cytosol]

2112. (No1) (HMR_7128No1)
   ATP [cytosol] + selenate [cytosol] + 6.31313e-05 prot_O43252 [extracellular] → adenylylselenate [cytosol] + PPi [cytosol]
   Genes: PAPSS1

2113. (No1) (HMR_7129No1)
   adenylylselenate [cytosol] + ATP [cytosol] + 6.31313e-05 prot_O43252 [extracellular] → 3-phosphoadenylylselenate [cytosol] + ADP [cytosol]
   Genes: PAPSS1

2114. (No1) (HMR_7131No1)
   2.5025e-05 prot_Q9NNW7 [extracellular] + pmet_HMR_7131 [cytosol] → 3 H2O [cytosol] + 3 NADP+ [cytosol] + selenide [cytosol]

2115. (No2) (HMR_7131No2)
   2.5025e-05 prot_Q86VQ6 [extracellular] + pmet_HMR_7131 [cytosol] → 3 H2O [cytosol] + 3 NADP+ [cytosol] + selenide [cytosol]

2116. (No3) (HMR_7131No3)
   2.5025e-05 prot_Q16881 [extracellular] + pmet_HMR_7131 [cytosol] → 3 H2O [cytosol] + 3 NADP+ [cytosol] + selenide [cytosol]

2117. (No1) (HMR_7136No1)
   4.16708e-08 prot_P23526 [extracellular] + pmet_HMR_7136 [cytosol] → adenosine [cytosol] + selenohomocysteine [cytosol]

2118. (No2) (HMR_7136No2)
   4.16708e-08 prot_Q96HN2 [extracellular] + pmet_HMR_7136 [cytosol] → adenosine [cytosol] + selenohomocysteine [cytosol]

2119. (No3) (HMR_7136No3)
   4.16708e-08 prot_O43865 [extracellular] + pmet_HMR_7136 [cytosol] → adenosine [cytosol] + selenohomocysteine [cytosol]

2120. (No1) (HMR_7139No1)
   3.14584 prot_Q9NZL9 [extracellular] + pmet_HMR_7139 [cytosol] → Pi [cytosol] + PPi [cytosol] + se-adenosylselenomethionine [cytosol]

2121. (No2) (HMR_7139No2)
   3.14584 prot_Q00266 [extracellular] + pmet_HMR_7139 [cytosol] → Pi [cytosol] + PPi [cytosol] + se-adenosylselenomethionine [cytosol]

2122. (No3) (HMR_7139No3)
   3.14584 prot_P31153 [extracellular] + pmet_HMR_7139 [cytosol] → Pi [cytosol] + PPi [cytosol] + se-adenosylselenomethionine [cytosol]

2123. (No1) (HMR_7141No1)
   H2O [cytosol] + se-methyl-L-selenocysteine [cytosol] + 6.03865e-06 prot_Q96I15 [extracellular] → methaneselenol [cytosol] + NH3 [cytosol] + pyruvate [cytosol]
   Genes: SCLY

2124. (No1) (HMR_8640No1)
   0.0213675 prot_Q9UBC3 [extracellular] + pmet_HMR_8640 [nucleus] → DNA-5-methylcytosine [nucleus] + H+ [nucleus] + se-adenosyl-L-selenohomocysteine [nucleus]

2125. (No2) (HMR_8640No2)
   0.0213675 prot_O14717 [extracellular] + pmet_HMR_8640 [nucleus] → DNA-5-methylcytosine [nucleus] + H+ [nucleus] + se-adenosyl-L-selenohomocysteine [nucleus]

2126. (No3) (HMR_8640No3)
   0.0213675 prot_Q9Y6K1 [extracellular] + pmet_HMR_8640 [nucleus] → DNA-5-methylcytosine [nucleus] + H+ [nucleus] + se-adenosyl-L-selenohomocysteine [nucleus]

2127. (No4) (HMR_8640No4)
   0.0213675 prot_P26358 [extracellular] + pmet_HMR_8640 [nucleus] → DNA-5-methylcytosine [nucleus] + H+ [nucleus] + se-adenosyl-L-selenohomocysteine [nucleus]

2128. (No1) (HMR_3748No1)
   2.95508e-05 prot_P21953 [extracellular] + pmet_HMR_3748 [mitochondria] → CO2 [mitochondria] + H+ [mitochondria] + isobutyryl-CoA [mitochondria] + NADH [mitochondria]

2129. (No2) (HMR_3748No2)
   2.95508e-05 prot_P12694 [extracellular] + pmet_HMR_3748 [mitochondria] → CO2 [mitochondria] + H+ [mitochondria] + isobutyryl-CoA [mitochondria] + NADH [mitochondria]

2130. (No1) (HMR_3751No1)
   6.82501e-06 prot_P16219 [extracellular] + pmet_HMR_3751 [mitochondria] → methacrylyl-CoA [mitochondria] + ubiquinol [mitochondria]

2131. (No2) (HMR_3751No2)
   6.82501e-06 prot_P45954 [extracellular] + pmet_HMR_3751 [mitochondria] → methacrylyl-CoA [mitochondria] + ubiquinol [mitochondria]

2132. (No1) (HMR_3753No1)
   2.38368e-06 prot_P40939 [extracellular] + pmet_HMR_3753 [mitochondria] → 3-hydroxyisobutyryl-CoA [mitochondria]

2133. (No1) (HMR_3755No1)
   3-hydroxyisobutyryl-CoA [mitochondria] + H2O [mitochondria] + 3.1211e-06 prot_Q6NVY1 [extracellular] → 3-hydroxyisobutyrate [mitochondria] + CoA [mitochondria]
   Genes: HIBCH

2134. (No2) (HMR_3753No2)
   4.90167e-08 prot_P30084 [extracellular] + pmet_HMR_3753 [mitochondria] → 3-hydroxyisobutyryl-CoA [mitochondria]

2135. (No1) (HMR_3759No1)
   7.93651e-05 prot_P51648 [extracellular] + pmet_HMR_3759 [mitochondria] → H+ [mitochondria] + methylmalonate [mitochondria] + NADH [mitochondria]

2136. (No1) (HMR_3763No1)
   CoA [mitochondria] + methylmalonate [mitochondria] + 2.20459e-05 prot_Q02252 [extracellular] → (R)-methylmalonyl-CoA [mitochondria] + H2O [mitochondria]
   Genes: ALDH6A1

2137. (No2) (HMR_3759No2)
   7.93651e-05 prot_P05091 [extracellular] + pmet_HMR_3759 [mitochondria] → H+ [mitochondria] + methylmalonate [mitochondria] + NADH [mitochondria]

2138. (No3) (HMR_3759No3)
   7.93651e-05 prot_P30837 [extracellular] + pmet_HMR_3759 [mitochondria] → H+ [mitochondria] + methylmalonate [mitochondria] + NADH [mitochondria]

2139. (No4) (HMR_3759No4)
   pmet_HMR_3759 [mitochondria] + 9.25926e-06 prot_Q06278 [extracellular] → H+ [mitochondria] + methylmalonate [mitochondria] + NADH [mitochondria]

2140. (No5) (HMR_3759No5)
   7.93651e-05 prot_P49189 [extracellular] + pmet_HMR_3759 [mitochondria] → H+ [mitochondria] + methylmalonate [mitochondria] + NADH [mitochondria]

2141. (No6) (HMR_3759No6)
   7.93651e-05 prot_P49419 [extracellular] + pmet_HMR_3759 [mitochondria] → H+ [mitochondria] + methylmalonate [mitochondria] + NADH [mitochondria]

2142. (No1) (HMR_3767No1)
   2.95508e-05 prot_P21953 [extracellular] + pmet_HMR_3767 [mitochondria] → CO2 [mitochondria] + H+ [mitochondria] + isovaleryl-CoA [mitochondria] + NADH [mitochondria]

2143. (No2) (HMR_3767No2)
   2.95508e-05 prot_P12694 [extracellular] + pmet_HMR_3767 [mitochondria] → CO2 [mitochondria] + H+ [mitochondria] + isovaleryl-CoA [mitochondria] + NADH [mitochondria]

2144. (No1) (HMR_3773No1)
   pmet_HMR_3773 [mitochondria] + 6.94444e-05 prot_Q96RQ3 [extracellular] → 3-methylglutaconyl-CoA [mitochondria] + ADP [mitochondria] + Pi [mitochondria]

2145. (No2) (HMR_3773No2)
   pmet_HMR_3773 [mitochondria] + 6.94444e-05 prot_Q9HCC0 [extracellular] → 3-methylglutaconyl-CoA [mitochondria] + ADP [mitochondria] + Pi [mitochondria]

2146. (No1) (HMR_3780No1)
   2.95508e-05 prot_P21953 [extracellular] + pmet_HMR_3780 [mitochondria] → 2-methylbutyryl-CoA [mitochondria] + CO2 [mitochondria] + H+ [mitochondria] + NADH [mitochondria]

2147. (No2) (HMR_3780No2)
   2.95508e-05 prot_P12694 [extracellular] + pmet_HMR_3780 [mitochondria] → 2-methylbutyryl-CoA [mitochondria] + CO2 [mitochondria] + H+ [mitochondria] + NADH [mitochondria]

2148. (No1) (HMR_3783No1)
   6.82501e-06 prot_P16219 [extracellular] + pmet_HMR_3783 [mitochondria] → tiglyl-CoA [mitochondria] + ubiquinol [mitochondria]

2149. (No2) (HMR_3783No2)
   6.82501e-06 prot_P45954 [extracellular] + pmet_HMR_3783 [mitochondria] → tiglyl-CoA [mitochondria] + ubiquinol [mitochondria]

2150. (No1) (HMR_3785No1)
   2.38368e-06 prot_P40939 [extracellular] + pmet_HMR_3785 [mitochondria] → (S)-3-hydroxy-2-methylbutyryl-CoA [mitochondria]

2151. (No2) (HMR_3785No2)
   4.90167e-08 prot_P30084 [extracellular] + pmet_HMR_3785 [mitochondria] → (S)-3-hydroxy-2-methylbutyryl-CoA [mitochondria]

2152. (No1) (HMR_3790No1)
   2-methyl-3-oxopropanoate [cytosol] + H2O [cytosol] + O2 [cytosol] + 9.25926e-06 prot_Q06278 [extracellular] → H2O2 [cytosol] + methylmalonate [cytosol]
   Genes: AOX1

2153. (No1) (HMR_3796No1)
   2.95508e-08 prot_Q9H6R3 [extracellular] + pmet_HMR_3796 [mitochondria] → CoA [mitochondria] + propinol adenylate [mitochondria]

2154. (No2) (HMR_3796No2)
   2.95508e-08 prot_Q9NR19 [extracellular] + pmet_HMR_3796 [mitochondria] → CoA [mitochondria] + propinol adenylate [mitochondria]

2155. (No3) (HMR_3796No3)
   2.95508e-08 prot_Q9NUB1 [extracellular] + pmet_HMR_3796 [mitochondria] → CoA [mitochondria] + propinol adenylate [mitochondria]

2156. (No1) (HMR_3823No1)
   1.52877e-07 prot_Q99714 [extracellular] + pmet_HMR_3823 [mitochondria] → 2-methylacetoacetyl-CoA [mitochondria] + H+ [mitochondria] + NADH [mitochondria]

2157. (No2) (HMR_3823No2)
   1.52877e-07 prot_Q16836 [extracellular] + pmet_HMR_3823 [mitochondria] → 2-methylacetoacetyl-CoA [mitochondria] + H+ [mitochondria] + NADH [mitochondria]

2158. (No1) (HMR_6416No1)
   2.95508e-05 prot_P21953 [extracellular] + pmet_HMR_6416 [mitochondria] → CO2 [mitochondria] + S-(2-methylpropanoyl)-dihydrolipoamide [mitochondria]

2159. (No2) (HMR_6416No2)
   2.95508e-05 prot_P12694 [extracellular] + pmet_HMR_6416 [mitochondria] → CO2 [mitochondria] + S-(2-methylpropanoyl)-dihydrolipoamide [mitochondria]

2160. (No1) (HMR_3988No1)
   pmet_HMR_3988 [lysosome] + 2.00321e-07 prot_P07686 [extracellular] → 2 N-acetylglucosamine [lysosome]

2161. (No2) (HMR_3988No2)
   pmet_HMR_3988 [lysosome] + 2.00321e-07 prot_Q8WVB3 [extracellular] → 2 N-acetylglucosamine [lysosome]

2162. (No3) (HMR_3988No3)
   pmet_HMR_3988 [lysosome] + 2.00321e-07 prot_P06865 [extracellular] → 2 N-acetylglucosamine [lysosome]

2163. (No1) (HMR_4124No1)
   UDP-glucuronate [endoplasmic reticulum] + 0.000164366 prot_Q8NBZ7 [extracellular] → CO2 [endoplasmic reticulum] + UDP-xylose [endoplasmic reticulum]
   Genes: UXS1

2164. (No1) (HMR_7200No1)
   L-serine [endoplasmic reticulum] + UDP-xylose [endoplasmic reticulum] + 0.00765228 prot_Q9H1B5 [extracellular] → UDP [endoplasmic reticulum] + Xyl-L-Ser [endoplasmic reticulum]
   Genes: XYLT2

2165. (No1) (HMR_4158No1)
   pmet_HMR_4158 [cytosol] + 7.86906e-05 prot_Q16222 [extracellular] → PPi [cytosol] + UDP-N-acetylglucosamine [cytosol]

2166. (No1) (HMR_4526No1)
   H2O [cytosol] + UDP-N-acetylglucosamine [cytosol] + 8.01282e-05 prot_Q9Y223 [extracellular] → N-acetyl-D-mannosamine [cytosol] + UDP [cytosol]
   Genes: GNE

2167. (No1) (HMR_4527No1)
   N-acetyl-D-mannosamine [cytosol] + 5.47705e-06 prot_P51606 [extracellular] → N-acetylglucosamine [cytosol]
   Genes: RENBP

2168. (No1) (HMR_4524No1)
   ATP [cytosol] + N-acetylglucosamine [cytosol] + 0.000175144 prot_Q9UJ70 [extracellular] → ADP [cytosol] + N-acetylglucosamine-6-phosphate [cytosol]
   Genes: NAGK

2169. (reversible) (No1) (HMR_4527_REVNo1)
   N-acetylglucosamine [cytosol] + 5.47705e-06 prot_P51606 [extracellular] → N-acetyl-D-mannosamine [cytosol]
   Genes: RENBP

2170. (No1) (HMR_4528No1)
   ATP [cytosol] + N-acetyl-D-mannosamine [cytosol] + 8.01282e-05 prot_Q9Y223 [extracellular] → ADP [cytosol] + N-acetylmannosamine-6-phosphate [cytosol]
   Genes: GNE

2171. (No1) (HMR_0859No1)
   LacCer pool [cytosol] + UDP-N-acetylglucosamine [cytosol] + 0.000298686 prot_Q9BYG0 [extracellular] → lc3Cer [cytosol] + UDP [cytosol]
   Genes: B3GNT5

2172. (No1) (HMR_0906No1)
   nLc6Cer [cytosol] + UDP-N-acetylglucosamine [cytosol] + 0.003781 prot_Q8N0V5 [extracellular] → G00077 [cytosol] + UDP [cytosol]
   Genes: GCNT2

2173. (reversible) (No1) (HMR_4159_REVNo1)
   UDP-N-acetylglucosamine [cytosol] + 4.45871e-09 prot_Q14376 [extracellular] → UDP-N-acetyl-D-galactosamine [cytosol]
   Genes: GALE

2174. (No1) (HMR_4159No1)
   UDP-N-acetyl-D-galactosamine [cytosol] + 1.12052e-06 prot_Q14376 [extracellular] → UDP-N-acetylglucosamine [cytosol]
   Genes: GALE

2175. (No1) (HMR_0815No1)
   LacCer pool [cytosol] + UDP-N-acetyl-D-galactosamine [cytosol] + 3.04181e-08 prot_Q00973 [extracellular] → GA2 [cytosol] + UDP [cytosol]
   Genes: B4GALNT1

2176. (No1) (HMR_0856No1)
   GT3 [cytosol] + UDP-N-acetyl-D-galactosamine [cytosol] + 3.04181e-08 prot_Q00973 [extracellular] → GT2 [cytosol] + UDP [cytosol]
   Genes: B4GALNT1

2177. (No1) (HMR_0810No1)
   globoside [cytosol] + UDP-N-acetyl-D-galactosamine [cytosol] + 8.00512e-05 prot_Q8N5D6 [extracellular] → IV3GalNAca-Gb4Cer [cytosol] + UDP [cytosol]
   Genes: GBGT1

2178. (No1) (HMR_0811No1)
   H2O [cytosol] + IV3GalNAca-Gb4Cer [cytosol] + 1.70416e-05 prot_P17050 [extracellular] → globoside [cytosol] + N-acetylgalactosamine [cytosol]
   Genes: NAGA

2179. (No2) (HMR_4158No2)
   pmet_HMR_4158 [cytosol] + 1.12007 prot_Q3KQV9 [extracellular] → PPi [cytosol] + UDP-N-acetylglucosamine [cytosol]

2180. (No1) (HMR_4299No1)
   pmet_HMR_4299 [cytosol] + 1.06838e-06 prot_P46926 [extracellular] → fructose-6-phosphate [cytosol] + NH3 [cytosol]

2181. (No2) (HMR_4299No2)
   pmet_HMR_4299 [cytosol] + 1.06838e-06 prot_Q8TDQ7 [extracellular] → fructose-6-phosphate [cytosol] + NH3 [cytosol]

2182. (No1) (HMR_4494No1)
   4.45871e-06 prot_Q2TB90 [extracellular] + pmet_HMR_4494 [cytosol] → ADP [cytosol] + glucosamine-6-phosphate [cytosol]

2183. (No2) (HMR_4494No2)
   4.45871e-06 prot_P52789 [extracellular] + pmet_HMR_4494 [cytosol] → ADP [cytosol] + glucosamine-6-phosphate [cytosol]

2184. (No1) (HMR_4525No1)
   H2O [endoplasmic reticulum] + UDP-N-acetylglucosamine [endoplasmic reticulum] + 8.01282e-05 prot_Q9Y223 [extracellular] → N-acetyl-D-mannosamine [endoplasmic reticulum] + UDP [endoplasmic reticulum]
   Genes: GNE

2185. (No1) (HMR_7697No1)
   dTDP-glucose [cytosol] + 5.66893e-05 prot_O95455 [extracellular] → 4,6-dideoxy-4-oxo-dTDP-D-glucose [cytosol] + H2O [cytosol]
   Genes: TGDS

2186. (No1) (HMR_8672No1)
   UDP-glucuronate [Golgi apparatus] + 0.000164366 prot_Q8NBZ7 [extracellular] → CO2 [Golgi apparatus] + UDP-xylose [Golgi apparatus]
   Genes: UXS1

2187. (No1) (HMR_5130No1)
   pmet_HMR_5130 [cytosol] + 3.6075e-05 prot_P54577 [extracellular] → AMP [cytosol] + L-tyrosyl-tRNA(tyr) [cytosol] + PPi [cytosol]

2188. (No2) (HMR_5130No2)
   pmet_HMR_5130 [cytosol] + 3.6075e-05 prot_Q9Y2Z4 [extracellular] → AMP [cytosol] + L-tyrosyl-tRNA(tyr) [cytosol] + PPi [cytosol]

2189. (No1) (HMR_5131No1)
   pmet_HMR_5131 [cytosol] + 2.31481e-06 prot_P49588 [extracellular] → AMP [cytosol] + L-alanyl-tRNA(ala) [cytosol] + PPi [cytosol]

2190. (No2) (HMR_5131No2)
   pmet_HMR_5131 [cytosol] + 2.31481e-06 prot_Q5JTZ9 [extracellular] → AMP [cytosol] + L-alanyl-tRNA(ala) [cytosol] + PPi [cytosol]

2191. (No1) (HMR_5132No1)
   pmet_HMR_5132 [cytosol] + 1.79211e-05 prot_P54136 [extracellular] → AMP [cytosol] + L-arginyl-tRNA(arg) [cytosol] + PPi [cytosol]

2192. (No2) (HMR_5132No2)
   pmet_HMR_5132 [cytosol] + 1.79211e-05 prot_Q5T160 [extracellular] → AMP [cytosol] + L-arginyl-tRNA(arg) [cytosol] + PPi [cytosol]

2193. (No1) (HMR_5133No1)
   pmet_HMR_5133 [cytosol] + 2.75028e-05 prot_O43776 [extracellular] → AMP [cytosol] + L-asparaginyl-tRNA(asn) [cytosol] + PPi [cytosol]

2194. (No2) (HMR_5133No2)
   pmet_HMR_5133 [cytosol] + 2.75028e-05 prot_Q96I59 [extracellular] → AMP [cytosol] + L-asparaginyl-tRNA(asn) [cytosol] + PPi [cytosol]

2195. (No1) (HMR_5134No1)
   pmet_HMR_5134 [cytosol] + 4.14594e-05 prot_P14868 [extracellular] → AMP [cytosol] + L-aspartyl-tRNA(asp) [cytosol] + PPi [cytosol]

2196. (No2) (HMR_5134No2)
   pmet_HMR_5134 [cytosol] + 4.14594e-05 prot_Q6PI48 [extracellular] → AMP [cytosol] + L-aspartyl-tRNA(asp) [cytosol] + PPi [cytosol]

2197. (No1) (HMR_5135No1)
   pmet_HMR_5135 [cytosol] + 1.95618e-06 prot_P49589 [extracellular] → AMP [cytosol] + L-cysteinyl-tRNA(cys) [cytosol] + PPi [cytosol]

2198. (No2) (HMR_5135No2)
   pmet_HMR_5135 [cytosol] + 1.95618e-06 prot_Q9HA77 [extracellular] → AMP [cytosol] + L-cysteinyl-tRNA(cys) [cytosol] + PPi [cytosol]

2199. (No1) (HMR_5137No1)
   pmet_HMR_5137 [cytosol] + 0.000235405 prot_Q5JPH6 [extracellular] → AMP [cytosol] + L-glutamyl-tRNA(glu) [cytosol] + PPi [cytosol]

2200. (No2) (HMR_5137No2)
   3.42936e-06 prot_P07814 [extracellular] + pmet_HMR_5137 [cytosol] → AMP [cytosol] + L-glutamyl-tRNA(glu) [cytosol] + PPi [cytosol]

2201. (No1) (HMR_5139No1)
   pmet_HMR_5139 [cytosol] + 6.94444e-06 prot_P49590 [extracellular] → AMP [cytosol] + L-histidyl-tRNA(his) [cytosol] + PPi [cytosol]

2202. (No2) (HMR_5139No2)
   pmet_HMR_5139 [cytosol] + 6.94444e-06 prot_P12081 [extracellular] → AMP [cytosol] + L-histidyl-tRNA(his) [cytosol] + PPi [cytosol]

2203. (No1) (HMR_5140No1)
   pmet_HMR_5140 [cytosol] + 2.67094e-06 prot_Q9NSE4 [extracellular] → AMP [cytosol] + L-isoleucyl-tRNA(ile) [cytosol] + PPi [cytosol]

2204. (No2) (HMR_5140No2)
   pmet_HMR_5140 [cytosol] + 2.67094e-06 prot_P41252 [extracellular] → AMP [cytosol] + L-isoleucyl-tRNA(ile) [cytosol] + PPi [cytosol]

2205. (No1) (HMR_5141No1)
   pmet_HMR_5141 [cytosol] + 0.000347222 prot_Q15031 [extracellular] → AMP [cytosol] + L-leucyl-tRNA(leu) [cytosol] + PPi [cytosol]

2206. (No2) (HMR_5141No2)
   pmet_HMR_5141 [cytosol] + 0.000347222 prot_Q9P2J5 [extracellular] → AMP [cytosol] + L-leucyl-tRNA(leu) [cytosol] + PPi [cytosol]

2207. (No1) (HMR_5143No1)
   pmet_HMR_5143 [cytosol] + 0.00841751 prot_P56192 [extracellular] → AMP [cytosol] + L-methionyl-tRNA(met) [cytosol] + PPi [cytosol]

2208. (No2) (HMR_5143No2)
   pmet_HMR_5143 [cytosol] + 0.00841751 prot_Q96GW9 [extracellular] → AMP [cytosol] + L-methionyl-tRNA(met) [cytosol] + PPi [cytosol]

2209. (No1) (HMR_5145No1)
   pmet_HMR_5145 [cytosol] + 9.57854e-05 prot_Q9NSD9 [extracellular] → AMP [cytosol] + L-phenylalanyl-tRNA(phe) [cytosol] + PPi [cytosol]

2210. (No2) (HMR_5145No2)
   pmet_HMR_5145 [cytosol] + 9.57854e-05 prot_O95363 [extracellular] → AMP [cytosol] + L-phenylalanyl-tRNA(phe) [cytosol] + PPi [cytosol]

2211. (No3) (HMR_5145No3)
   pmet_HMR_5145 [cytosol] + 9.57854e-05 prot_Q9Y285 [extracellular] → AMP [cytosol] + L-phenylalanyl-tRNA(phe) [cytosol] + PPi [cytosol]

2212. (No1) (HMR_5146No1)
   3.42936e-06 prot_P07814 [extracellular] + pmet_HMR_5146 [cytosol] → AMP [cytosol] + L-prolyl-tRNA(pro) [cytosol] + PPi [cytosol]

2213. (No2) (HMR_5146No2)
   pmet_HMR_5146 [cytosol] + 3.42936e-06 prot_Q7L3T8 [extracellular] → AMP [cytosol] + L-prolyl-tRNA(pro) [cytosol] + PPi [cytosol]

2214. (No1) (HMR_5147No1)
   pmet_HMR_5147 [cytosol] + 7.12251e-05 prot_P49591 [extracellular] → AMP [cytosol] + L-seryl-tRNA(ser) [cytosol] + PPi [cytosol]

2215. (No2) (HMR_5147No2)
   pmet_HMR_5147 [cytosol] + 7.12251e-05 prot_Q9NP81 [extracellular] → AMP [cytosol] + L-seryl-tRNA(ser) [cytosol] + PPi [cytosol]

2216. (No1) (HMR_5148No1)
   pmet_HMR_5148 [cytosol] + 3.08642e-06 prot_P26639 [extracellular] → AMP [cytosol] + L-threonyl-tRNA(thr) [cytosol] + PPi [cytosol]

2217. (No2) (HMR_5148No2)
   pmet_HMR_5148 [cytosol] + 3.08642e-06 prot_Q9BW92 [extracellular] → AMP [cytosol] + L-threonyl-tRNA(thr) [cytosol] + PPi [cytosol]

2218. (No3) (HMR_5148No3)
   pmet_HMR_5148 [cytosol] + 3.08642e-06 prot_A2RTX5 [extracellular] → AMP [cytosol] + L-threonyl-tRNA(thr) [cytosol] + PPi [cytosol]

2219. (No1) (HMR_5149No1)
   pmet_HMR_5149 [cytosol] + 0.000198413 prot_Q9UGM6 [extracellular] → AMP [cytosol] + L-tryptophanyl-tRNA(trp) [cytosol] + PPi [cytosol]

2220. (No2) (HMR_5149No2)
   pmet_HMR_5149 [cytosol] + 0.000198413 prot_P23381 [extracellular] → AMP [cytosol] + L-tryptophanyl-tRNA(trp) [cytosol] + PPi [cytosol]

2221. (No1) (HMR_5150No1)
   pmet_HMR_5150 [cytosol] + 5.55556e-06 prot_Q5ST30 [extracellular] → AMP [cytosol] + L-valyl-tRNA(val) [cytosol] + PPi [cytosol]

2222. (No2) (HMR_5150No2)
   pmet_HMR_5150 [cytosol] + 5.55556e-06 prot_P26640 [extracellular] → AMP [cytosol] + L-valyl-tRNA(val) [cytosol] + PPi [cytosol]

2223. (No1) (HMR_7171No1)
   pmet_HMR_7171 [Golgi apparatus] + 8.68056e-06 prot_Q11201 [extracellular] → CMP [Golgi apparatus] + sialyl-T antigen [Golgi apparatus]

2224. (No2) (HMR_7171No2)
   pmet_HMR_7171 [Golgi apparatus] + 0.00047081 prot_Q11206 [extracellular] → CMP [Golgi apparatus] + sialyl-T antigen [Golgi apparatus]

2225. (No3) (HMR_7171No3)
   pmet_HMR_7171 [Golgi apparatus] + 8.68056e-06 prot_Q16842 [extracellular] → CMP [Golgi apparatus] + sialyl-T antigen [Golgi apparatus]

2226. (No1) (HMR_7180No1)
   0.42889 prot_O95395 [extracellular] + pmet_HMR_7180 [Golgi apparatus] → G00031 [Golgi apparatus] + UDP [Golgi apparatus]

2227. (No1) (HMR_7181No1)
   G00031 [Golgi apparatus] + UDP-galactose [Golgi apparatus] + 5.46162e-08 prot_O43286 [extracellular] → G00032 [Golgi apparatus] + UDP [Golgi apparatus]
   Genes: B4GALT5

2228. (No2) (HMR_7180No2)
   pmet_HMR_7180 [Golgi apparatus] + 0.42889 prot_Q02742 [extracellular] → G00031 [Golgi apparatus] + UDP [Golgi apparatus]

2229. (No1) (HMR_7436No1)
   pmet_HMR_7436 [Golgi apparatus] + 8.00512e-05 prot_Q10472 [extracellular] → Tn-antigen [Golgi apparatus] + UDP [Golgi apparatus]

2230. (No1) (HMR_7174No1)
   Tn-antigen [Golgi apparatus] + UDP-N-acetylglucosamine [Golgi apparatus] + 3.97393 prot_Q6ZMB0 [extracellular] → core 3 [Golgi apparatus] + UDP [Golgi apparatus]
   Genes: B3GNT6

2231. (No1) (HMR_7175No1)
   core 3 [Golgi apparatus] + UDP-N-acetylglucosamine [Golgi apparatus] + 0.42889 prot_O95395 [extracellular] → core 4 [Golgi apparatus] + UDP [Golgi apparatus]
   Genes: GCNT3

2232. (No1) (HMR_8257No1)
   Tn-antigen [Golgi apparatus] + UDP-N-acetylglucosamine [Golgi apparatus] + 0.42889 prot_Q02742 [extracellular] → core 6 [Golgi apparatus] + UDP [Golgi apparatus]
   Genes: GCNT1

2233. (No2) (HMR_7436No2)
   pmet_HMR_7436 [Golgi apparatus] + 8.00512e-05 prot_Q10471 [extracellular] → Tn-antigen [Golgi apparatus] + UDP [Golgi apparatus]

2234. (No3) (HMR_7436No3)
   pmet_HMR_7436 [Golgi apparatus] + 8.00512e-05 prot_Q8IUC8 [extracellular] → Tn-antigen [Golgi apparatus] + UDP [Golgi apparatus]

2235. (No4) (HMR_7436No4)
   pmet_HMR_7436 [Golgi apparatus] + 8.00512e-05 prot_Q86SR1 [extracellular] → Tn-antigen [Golgi apparatus] + UDP [Golgi apparatus]

2236. (No5) (HMR_7436No5)
   pmet_HMR_7436 [Golgi apparatus] + 8.00512e-05 prot_Q8NCW6 [extracellular] → Tn-antigen [Golgi apparatus] + UDP [Golgi apparatus]

2237. (No6) (HMR_7436No6)
   pmet_HMR_7436 [Golgi apparatus] + 8.00512e-05 prot_Q8N4A0 [extracellular] → Tn-antigen [Golgi apparatus] + UDP [Golgi apparatus]

2238. (No1) (HMR_7438No1)
   pmet_HMR_7438 [Golgi apparatus] + 119.048 prot_Q9NS00 [extracellular] → T-antigen [Golgi apparatus] + UDP [Golgi apparatus]

2239. (No2) (HMR_7438No2)
   pmet_HMR_7438 [Golgi apparatus] + 119.048 prot_Q96EU7 [extracellular] → T-antigen [Golgi apparatus] + UDP [Golgi apparatus]

2240. (No1) (HMR_7440No1)
   0.42889 prot_O95395 [extracellular] + pmet_HMR_7440 [Golgi apparatus] → core 2 [Golgi apparatus] + UDP [Golgi apparatus]

2241. (No2) (HMR_7440No2)
   0.42889 prot_Q02742 [extracellular] + pmet_HMR_7440 [Golgi apparatus] → core 2 [Golgi apparatus] + UDP [Golgi apparatus]

2242. (No1) (HMR_1532No1)
   pmet_HMR_1532 [cytosol] + 2.89352e-08 prot_O95749 [extracellular] → dimethylallyl-PP [cytosol] + farnesyl-PP [cytosol]

2243. (reversible) (No1) (HMR_1465_REVNo1)
   2 farnesyl-PP [cytosol] + 8.41751e-05 prot_P37268 [extracellular] → PPi [cytosol] + presqualene-PP [cytosol]
   Genes: FDFT1

2244. (No1) (HMR_1465No1)
   PPi [cytosol] + presqualene-PP [cytosol] + 8.41751e-05 prot_P37268 [extracellular] → 2 farnesyl-PP [cytosol]
   Genes: FDFT1

2245. (No1) (HMR_1467No1)
   H+ [cytosol] + NADPH [cytosol] + presqualene-PP [cytosol] + 0.000581125 prot_P37268 [extracellular] → NADP+ [cytosol] + PPi [cytosol] + squalene [cytosol]
   Genes: FDFT1

2246. (No1) (HMR_1470No1)
   H+ [cytosol] + NADPH [cytosol] + O2 [cytosol] + squalene [cytosol] + 0.0151791 prot_Q14534 [extracellular] → H2O [cytosol] + NADP+ [cytosol] + squalene 2,3-oxide [cytosol]
   Genes: SQLE

2247. (No1) (HMR_1473No1)
   squalene 2,3-oxide [cytosol] + 6.8144e-05 prot_P48449 [extracellular] → lanosterol [cytosol]
   Genes: LSS

2248. (No1) (HMR_1477No1)
   H+ [cytosol] + lanosterol [cytosol] + NADPH [cytosol] + O2 [cytosol] + 0.0440917 prot_Q16850 [extracellular] → 4,4-dimethyl-14alpha-hydroxymethyl-5alpha-cholesta-8,24-dien-3beta-ol [cytosol] + H2O [cytosol] + NADP+ [cytosol]
   Genes: CYP51A1

2249. (No1) (HMR_1478No1)
   4,4-dimethyl-14alpha-hydroxymethyl-5alpha-cholesta-8,24-dien-3beta-ol [cytosol] + H+ [cytosol] + NADPH [cytosol] + O2 [cytosol] + 0.0440917 prot_Q16850 [extracellular] → 4,4-dimethyl-14alpha-formyl-5alpha-cholesta-8,24-dien-3beta-ol [cytosol] + 2 H2O [cytosol] + NADP+ [cytosol]
   Genes: CYP51A1

2250. (No1) (HMR_1535No1)
   H+ [cytosol] + lanosterol [cytosol] + NADPH [cytosol] + 0.00162443 prot_Q15392 [extracellular] → 24,25-dihydrolanosterol [cytosol] + NADP+ [cytosol]
   Genes: DHCR24

2251. (No1) (HMR_1536No1)
   24,25-dihydrolanosterol [cytosol] + H+ [cytosol] + NADPH [cytosol] + O2 [cytosol] + 0.0440917 prot_Q16850 [extracellular] → 4,4-dimethyl-14alpha-hydroxymethyl-5alpha-cholesta-8-en-3beta-ol [cytosol] + H2O [cytosol] + NADP+ [cytosol]
   Genes: CYP51A1

2252. (No1) (HMR_1538No1)
   4,4-dimethyl-14alpha-hydroxymethyl-5alpha-cholesta-8-en-3beta-ol [cytosol] + H+ [cytosol] + NADPH [cytosol] + O2 [cytosol] + 0.0440917 prot_Q16850 [extracellular] → 4,4-dimethyl-14alpha-formyl-5alpha-cholesta-8-en-3beta-ol [cytosol] + 2 H2O [cytosol] + NADP+ [cytosol]
   Genes: CYP51A1

2253. (No2) (HMR_1532No2)
   pmet_HMR_1532 [cytosol] + 0.000244279 prot_P14324 [extracellular] → dimethylallyl-PP [cytosol] + farnesyl-PP [cytosol]

2254. (No1) (HMR_7256No1)
   dolichyl-diphosphate [cytosol] + H2O [cytosol] + 1.15741e-06 prot_Q86YN1 [extracellular] → dolichyl-phosphate [cytosol] + Pi [cytosol]
   Genes: DOLPP1

2255. (No1) (HMR_7265No1)
   pmet_HMR_7265 [cytosol] + 8.25001e-06 prot_Q9NP73 [extracellular] → N,N-chitobiosyldiphosphodolichol [cytosol] + UDP [cytosol]

2256. (No2) (HMR_7265No2)
   pmet_HMR_7265 [cytosol] + 8.25001e-06 prot_Q96F25 [extracellular] → N,N-chitobiosyldiphosphodolichol [cytosol] + UDP [cytosol]

2257. (No1) (HMR_7271No1)
   pmet_HMR_7271 [cytosol] + 95.7854 prot_O60762 [extracellular] → dolichyl-phosphate-D-mannose [cytosol] + GDP [cytosol]

2258. (No2) (HMR_7271No2)
   pmet_HMR_7271 [cytosol] + 95.7854 prot_O94777 [extracellular] → dolichyl-phosphate-D-mannose [cytosol] + GDP [cytosol]

2259. (No3) (HMR_7271No3)
   pmet_HMR_7271 [cytosol] + 95.7854 prot_Q9P2X0 [extracellular] → dolichyl-phosphate-D-mannose [cytosol] + GDP [cytosol]

2260. (No1) (HMR_7274No1)
   dolichyl-phosphate-D-mannose [endoplasmic reticulum] + G00006 [endoplasmic reticulum] + 5.08751e-08 prot_Q92685 [extracellular] → dolichyl-phosphate [endoplasmic reticulum] + G10595 [endoplasmic reticulum]
   Genes: ALG3

2261. (No1) (HMR_7261No1)
   dolichyl-phosphate [endoplasmic reticulum] + H2O [endoplasmic reticulum] + 5.08751e-08 prot_Q5BKT4 [extracellular] → dolichol [endoplasmic reticulum] + Pi [endoplasmic reticulum]
   Genes: ALG10

2262. (No1) (HMR_7278No1)
   dolichyl-phosphate [endoplasmic reticulum] + UDP-glucose [endoplasmic reticulum] + 3.85802e-06 prot_Q9Y673 [extracellular] → dolichyl-D-glucosyl-phosphate [endoplasmic reticulum] + UDP [endoplasmic reticulum]
   Genes: ALG5

2263. (No1) (HMR_7279No1)
   dolichyl-D-glucosyl-phosphate [endoplasmic reticulum] + G00007 [endoplasmic reticulum] + 5.08751e-08 prot_Q9Y672 [extracellular] → dolichyl-phosphate [endoplasmic reticulum] + G10598 [endoplasmic reticulum]
   Genes: ALG6

2264. (No1) (HMR_7280No1)
   dolichyl-D-glucosyl-phosphate [endoplasmic reticulum] + G10598 [endoplasmic reticulum] + 5.08751e-08 prot_Q9BVK2 [extracellular] → dolichyl-phosphate [endoplasmic reticulum] + G10599 [endoplasmic reticulum]
   Genes: ALG8

2265. (No1) (HMR_7275No1)
   dolichyl-phosphate-D-mannose [endoplasmic reticulum] + G10595 [endoplasmic reticulum] + 5.08751e-08 prot_Q9H6U8 [extracellular] → dolichyl-phosphate [endoplasmic reticulum] + G10596 [endoplasmic reticulum]
   Genes: ALG9

2266. (No1) (HMR_7276No1)
   dolichyl-phosphate-D-mannose [endoplasmic reticulum] + G10596 [endoplasmic reticulum] + 5.08751e-08 prot_Q9BV10 [extracellular] → dolichyl-phosphate [endoplasmic reticulum] + G10597 [endoplasmic reticulum]
   Genes: ALG12

2267. (No1) (HMR_7277No1)
   dolichyl-phosphate-D-mannose [endoplasmic reticulum] + G10597 [endoplasmic reticulum] + 5.08751e-08 prot_Q9H6U8 [extracellular] → dolichyl-phosphate [endoplasmic reticulum] + G00007 [endoplasmic reticulum]
   Genes: ALG9

2268. (No1) (HMR_7281No1)
   5.08751e-08 prot_Q5BKT4 [extracellular] + pmet_HMR_7281 [endoplasmic reticulum] → (Glc)3 (GlcNAc)2 (Man)9 (PP-Dol)1 [endoplasmic reticulum] + dolichyl-phosphate [endoplasmic reticulum]

2269. (No2) (HMR_7281No2)
   pmet_HMR_7281 [endoplasmic reticulum] + 5.08751e-08 prot_Q5I7T1 [extracellular] → (Glc)3 (GlcNAc)2 (Man)9 (PP-Dol)1 [endoplasmic reticulum] + dolichyl-phosphate [endoplasmic reticulum]

2270. (No1) (HMR_7285No1)
   pmet_HMR_7285 [endoplasmic reticulum] + 0.0241721 prot_Q13454 [extracellular] → (alpha-D-Glucosyl)3-(alpha-D-mannosyl)8-beta-D-mannosyl-diacetylchitobiosyl-L-asparagine (protein) [endoplasmic reticulum] + dolichyl-diphosphate [endoplasmic reticulum]

2271. (No1) (HMR_7286No1)
   (alpha-D-Glucosyl)3-(alpha-D-mannosyl)8-beta-D-mannosyl-diacetylchitobiosyl-L-asparagine (protein) [endoplasmic reticulum] + H2O [endoplasmic reticulum] + 1.91571e-07 prot_Q13724 [extracellular] → (alpha-D-Glucosyl)2-(alpha-D-mannosyl)8-beta-D-mannosyl-diacetylchitobiosyl-L-asparagine (protein) [endoplasmic reticulum] + glucose [endoplasmic reticulum]
   Genes: MOGS

2272. (No1) (HMR_7287No1)
   (alpha-D-Glucosyl)2-(alpha-D-mannosyl)8-beta-D-mannosyl-diacetylchitobiosyl-L-asparagine (protein) [endoplasmic reticulum] + H2O [endoplasmic reticulum] + 5.01479e-05 prot_Q14697 [extracellular] → (alpha-D-Glucosyl)-(alpha-D-mannosyl)8-beta-D-mannosyl-diacetylchitobiosyl-L-asparagine (protein) [endoplasmic reticulum] + glucose [endoplasmic reticulum]
   Genes: GANAB

2273. (No1) (HMR_8691No1)
   dolichyl-diphosphate [endoplasmic reticulum] + H2O [endoplasmic reticulum] + 1.15741e-06 prot_Q86YN1 [extracellular] → dolichyl-phosphate [endoplasmic reticulum] + Pi [endoplasmic reticulum]
   Genes: DOLPP1

2274. (No2) (HMR_7285No2)
   pmet_HMR_7285 [endoplasmic reticulum] + 0.0241721 prot_P04844 [extracellular] → (alpha-D-Glucosyl)3-(alpha-D-mannosyl)8-beta-D-mannosyl-diacetylchitobiosyl-L-asparagine (protein) [endoplasmic reticulum] + dolichyl-diphosphate [endoplasmic reticulum]

2275. (No3) (HMR_7285No3)
   pmet_HMR_7285 [endoplasmic reticulum] + 0.0241721 prot_P61803 [extracellular] → (alpha-D-Glucosyl)3-(alpha-D-mannosyl)8-beta-D-mannosyl-diacetylchitobiosyl-L-asparagine (protein) [endoplasmic reticulum] + dolichyl-diphosphate [endoplasmic reticulum]

2276. (No4) (HMR_7285No4)
   pmet_HMR_7285 [endoplasmic reticulum] + 0.0241721 prot_P46977 [extracellular] → (alpha-D-Glucosyl)3-(alpha-D-mannosyl)8-beta-D-mannosyl-diacetylchitobiosyl-L-asparagine (protein) [endoplasmic reticulum] + dolichyl-diphosphate [endoplasmic reticulum]

2277. (No5) (HMR_7285No5)
   pmet_HMR_7285 [endoplasmic reticulum] + 0.0241721 prot_Q8TCJ2 [extracellular] → (alpha-D-Glucosyl)3-(alpha-D-mannosyl)8-beta-D-mannosyl-diacetylchitobiosyl-L-asparagine (protein) [endoplasmic reticulum] + dolichyl-diphosphate [endoplasmic reticulum]

2278. (No6) (HMR_7285No6)
   pmet_HMR_7285 [endoplasmic reticulum] + 0.0241721 prot_P04843 [extracellular] → (alpha-D-Glucosyl)3-(alpha-D-mannosyl)8-beta-D-mannosyl-diacetylchitobiosyl-L-asparagine (protein) [endoplasmic reticulum] + dolichyl-diphosphate [endoplasmic reticulum]

2279. (No7) (HMR_7285No7)
   pmet_HMR_7285 [endoplasmic reticulum] + 0.0241721 prot_P39656 [extracellular] → (alpha-D-Glucosyl)3-(alpha-D-mannosyl)8-beta-D-mannosyl-diacetylchitobiosyl-L-asparagine (protein) [endoplasmic reticulum] + dolichyl-diphosphate [endoplasmic reticulum]

2280. (No1) (HMR_7289No1)
   pmet_HMR_7289 [endoplasmic reticulum] + 7.50751e-05 prot_P33908 [extracellular] → glucosyl-(alpha-D-mannosyl)7-beta-D-mannosyl-diacetylchitobiosyl-L-asparagine, isoform B (protein) [endoplasmic reticulum] + mannose [endoplasmic reticulum]

2281. (No2) (HMR_7289No2)
   pmet_HMR_7289 [endoplasmic reticulum] + 7.50751e-05 prot_Q9UKM7 [extracellular] → glucosyl-(alpha-D-mannosyl)7-beta-D-mannosyl-diacetylchitobiosyl-L-asparagine, isoform B (protein) [endoplasmic reticulum] + mannose [endoplasmic reticulum]

2282. (No3) (HMR_7289No3)
   pmet_HMR_7289 [endoplasmic reticulum] + 7.50751e-05 prot_O60476 [extracellular] → glucosyl-(alpha-D-mannosyl)7-beta-D-mannosyl-diacetylchitobiosyl-L-asparagine, isoform B (protein) [endoplasmic reticulum] + mannose [endoplasmic reticulum]

2283. (No1) (HMR_7291No1)
   7.50751e-05 prot_P33908 [extracellular] + pmet_HMR_7291 [endoplasmic reticulum] → glucosyl-(alpha-D-mannosyl)6-beta-D-mannosyl-diacetylchitobiosyl-L-asparagine (protein) [endoplasmic reticulum] + mannose [endoplasmic reticulum]

2284. (No2) (HMR_7291No2)
   7.50751e-05 prot_Q9UKM7 [extracellular] + pmet_HMR_7291 [endoplasmic reticulum] → glucosyl-(alpha-D-mannosyl)6-beta-D-mannosyl-diacetylchitobiosyl-L-asparagine (protein) [endoplasmic reticulum] + mannose [endoplasmic reticulum]

2285. (No3) (HMR_7291No3)
   7.50751e-05 prot_O60476 [extracellular] + pmet_HMR_7291 [endoplasmic reticulum] → glucosyl-(alpha-D-mannosyl)6-beta-D-mannosyl-diacetylchitobiosyl-L-asparagine (protein) [endoplasmic reticulum] + mannose [endoplasmic reticulum]

2286. (No1) (HMR_7293No1)
   7.50751e-05 prot_P33908 [extracellular] + pmet_HMR_7293 [endoplasmic reticulum] → (alpha-D-mannosyl)7-beta-D-mannosyl-diacetylchitobiosyl-L-asparagine, isoform B (protein) [endoplasmic reticulum] + mannose [endoplasmic reticulum]

2287. (No2) (HMR_7293No2)
   7.50751e-05 prot_Q9UKM7 [extracellular] + pmet_HMR_7293 [endoplasmic reticulum] → (alpha-D-mannosyl)7-beta-D-mannosyl-diacetylchitobiosyl-L-asparagine, isoform B (protein) [endoplasmic reticulum] + mannose [endoplasmic reticulum]

2288. (No3) (HMR_7293No3)
   7.50751e-05 prot_O60476 [extracellular] + pmet_HMR_7293 [endoplasmic reticulum] → (alpha-D-mannosyl)7-beta-D-mannosyl-diacetylchitobiosyl-L-asparagine, isoform B (protein) [endoplasmic reticulum] + mannose [endoplasmic reticulum]

2289. (No1) (HMR_7308No1)
   7.50751e-05 prot_P33908 [extracellular] + pmet_HMR_7308 [Golgi apparatus] → (alpha-D-mannosyl)7-beta-D-mannosyl-diacetylchitobiosyl-L-asparagine, isoform A (protein) [Golgi apparatus] + mannose [Golgi apparatus]

2290. (No2) (HMR_7308No2)
   7.50751e-05 prot_Q9UKM7 [extracellular] + pmet_HMR_7308 [Golgi apparatus] → (alpha-D-mannosyl)7-beta-D-mannosyl-diacetylchitobiosyl-L-asparagine, isoform A (protein) [Golgi apparatus] + mannose [Golgi apparatus]

2291. (No3) (HMR_7308No3)
   7.50751e-05 prot_O60476 [extracellular] + pmet_HMR_7308 [Golgi apparatus] → (alpha-D-mannosyl)7-beta-D-mannosyl-diacetylchitobiosyl-L-asparagine, isoform A (protein) [Golgi apparatus] + mannose [Golgi apparatus]

2292. (No1) (HMR_7309No1)
   7.50751e-05 prot_P33908 [extracellular] + pmet_HMR_7309 [Golgi apparatus] → (alpha-D-mannosyl)7-beta-D-mannosyl-diacetylchitobiosyl-L-asparagine, isoform C (protein) [Golgi apparatus] + mannose [Golgi apparatus]

2293. (No2) (HMR_7309No2)
   7.50751e-05 prot_Q9UKM7 [extracellular] + pmet_HMR_7309 [Golgi apparatus] → (alpha-D-mannosyl)7-beta-D-mannosyl-diacetylchitobiosyl-L-asparagine, isoform C (protein) [Golgi apparatus] + mannose [Golgi apparatus]

2294. (No3) (HMR_7309No3)
   7.50751e-05 prot_O60476 [extracellular] + pmet_HMR_7309 [Golgi apparatus] → (alpha-D-mannosyl)7-beta-D-mannosyl-diacetylchitobiosyl-L-asparagine, isoform C (protein) [Golgi apparatus] + mannose [Golgi apparatus]

2295. (No1) (HMR_7310No1)
   7.50751e-05 prot_P33908 [extracellular] + pmet_HMR_7310 [Golgi apparatus] → (alpha-D-mannosyl)6-beta-D-mannosyl-diacetylchitobiosyl-L-asparagine (protein) (A) [Golgi apparatus] + mannose [Golgi apparatus]

2296. (No2) (HMR_7310No2)
   7.50751e-05 prot_Q9UKM7 [extracellular] + pmet_HMR_7310 [Golgi apparatus] → (alpha-D-mannosyl)6-beta-D-mannosyl-diacetylchitobiosyl-L-asparagine (protein) (A) [Golgi apparatus] + mannose [Golgi apparatus]

2297. (No3) (HMR_7310No3)
   7.50751e-05 prot_O60476 [extracellular] + pmet_HMR_7310 [Golgi apparatus] → (alpha-D-mannosyl)6-beta-D-mannosyl-diacetylchitobiosyl-L-asparagine (protein) (A) [Golgi apparatus] + mannose [Golgi apparatus]

2298. (No1) (HMR_7311No1)
   7.50751e-05 prot_P33908 [extracellular] + pmet_HMR_7311 [Golgi apparatus] → (alpha-D-mannosyl)6-beta-D-mannosyl-diacetylchitobiosyl-L-asparagine (protein) (B1) [Golgi apparatus] + mannose [Golgi apparatus]